Path2Models BMID000000142330: Reactions with no subsystem
Organism: Bacillus thuringiensis MC28
22 reactions and 53 genes.

1. succinate:acceptor oxidoreductase (MNXR56677_i), EC 1.3.99.1
   AH2 + fumarate(2-) <=> succinate(2-) + an oxidized electron acceptor  (intracellular)
   Genes: MC28_3794 or MC28_3795 or MC28_3796

2. O3-acetyl-L-serine:thiosulfate 2-amino-2-carboxyethyltransferase (reducing, L-cysteine-forming) (MNXR15807_i), EC 2.5.1.47, 2.5.1.49, 4.2.99.8
   H(+) + thioredoxin + trioxidosulfanidosulfate(1-) + O-acetyl-L-serine zwitterion <=> thioredoxin disulfide + acetate + L-cysteine zwitterion + HSO(3)(-)  (intracellular)
   Genes: MC28_1018 or MC28_2125 or MC28_3664 or MC28_4782 or MC28_E121 or MC28_4639

3. citrate oxaloacetate-lyase (forming acetate from the pro-S carboxymethyl group of citrate) (MNXR1171_i), EC 4.1.3.6
   citrate <=> acetate + oxaloacetate  (intracellular)
   Genes: MC28_1557 or MC28_3872

4. methanol:hydrogen-peroxide oxidoreductase (MNXR4427_i), EC 1.11.1.21, 1.11.1.6, 1.11.1.7
   2 H2O + formaldehyde <=> methanol + hydrogen peroxide  (intracellular)
   Genes: MC28_0374 or MC28_2206 or MC28_4063

5. Cystathionine L-homocysteine-lyase (deaminating) (MNXR14767_i), EC 4.4.1.8
   H2O + cystathionine <=> homocysteine zwitterion + NH4(+) + pyruvate  (intracellular)
   Genes: MC28_3549 or MC28_3663 or MC28_4174 or MC28_E120

6. 2-Acetolactate pyruvate-lyase (carboxylating) (MNXR56370_i), EC 2.2.1.6
   pyruvate + 2-Hydroxyethyl-ThPP <=> H(+) + 2-acetyllactate + Thiamine diphosphate  (intracellular)
   Genes: MC28_0140 or MC28_0634 or MC28_0635 or MC28_1032 or MC28_1033

7. pyruvate:NAD+ 2-oxidoreductase (CoA-acetylating) (MNXR4132_i), EC 1.2.1.-, 1.2.1.51, 1.2.4.1, 1.8.1.4, 2.3.1.12
   CoA + pyruvate + NAD(+) <=> NADH(2-) + CO(2) + acetyl-CoA(4-)  (intracellular)
   Genes: MC28_1964 or MC28_1965 or MC28_1966 or MC28_1967 or MC28_3258 or MC28_3259 or MC28_3260 or MC28_3261 or MC28_3454 or MC28_5235

8. Acetyl-CoA:carbon-dioxide ligase (ADP-forming) (MNXR48676_i), EC 6.4.1.2
   acetyl-CoA(4-) + Carboxybiotin-carboxyl-carrier protein <=> malonyl-CoA(5-) + Holo-[carboxylase]  (intracellular)
   Genes: MC28_1730 or MC28_1731 or MC28_3476 or MC28_3477 or MC28_3878 or MC28_3879

9. biotin-carboxyl-carrier-protein:carbon-dioxide ligase (ADP-forming) (MNXR48675_i), EC 6.3.4.14
   ATP + bicarbonate + Holo-[carboxylase] <=> Carboxybiotin-carboxyl-carrier protein + ADP + phosphate  (intracellular)
   Genes: MC28_1730 or MC28_3476 or MC28_1731 or MC28_3477 or MC28_3878 or MC28_3879

10. 3-methyl-2-oxobutanoate:[dihydrolipoyllysine-residue (2-methylpropanoyl)transferase] lipoyllysine 2-oxidoreductase (decarboxylating, acceptor-2-methylpropanoylating) (MNXR48459_i), EC 1.2.4.4
   H(+) + 3-methyl-2-oxobutanoate + Enzyme N6-(lipoyl)lysine <=> CO(2) + [Dihydrolipoyllysine-residue (2-methylpropanoyl)transferase] S-(2-methylpropanoyl)dihydrolipoyllysine  (intracellular)
   Genes: MC28_3452 or MC28_3453

11. (S)-3-Methyl-2-oxopentanoate:[dihydrolipoyllysine-residue (2-methylpropanoyl)transferase] lipoyllysine 2-oxidoreductase (decarboxylating, acceptor-2-methylpropanoylating) (MNXR48658_i), EC 1.2.4.4
   H(+) + (S)-3-methyl-2-oxovalerate + Enzyme N6-(lipoyl)lysine <=> CO(2) + [Dihydrolipoyllysine-residue (2-methylpropanoyl)transferase] S-(2-methylbutanoyl)dihydrolipoyllysine  (intracellular)
   Genes: MC28_3452 or MC28_3453

12. 4-methyl-2-oxopentanoate:[dihydrolipoyllysine-residue (2-methylpropanoyl)transferase] lipoyllysine 2-oxidoreductase (decarboxylating, acceptor-2-methylpropanoylating) (MNXR48460_i), EC 1.2.4.4
   H(+) + 4-methyl-2-oxopentanoate + Enzyme N6-(lipoyl)lysine <=> CO(2) + [Dihydrolipoyllysine-residue (2-methylpropanoyl)transferase] S-(3-methylbutanoyl)dihydrolipoyllysine  (intracellular)
   Genes: MC28_3452 or MC28_3453

13. 2-Oxoglutarate dehydrogenase complex (MNXR595_i), EC 1.2.1.52, 1.2.4.2, 1.8.1.4, 2.3.1.61
   CoA + 2-oxoglutarate + NAD(+) <=> NADH(2-) + CO(2) + succinyl-CoA(5-)  (intracellular)
   Genes: MC28_0483 or MC28_0484 or MC28_1964 or MC28_2942 or MC28_2943 or MC28_3258 or MC28_3454

14. 2-oxoglutarate:[dihydrolipoyllysine-residue succinyltransferase]-lipoyllysine 2-oxidoreductase (decarboxylating, acceptor-succinylating) (MNXR48458_i), EC 1.2.4.2
   2 H(+) + 2-oxoglutarate + Enzyme N6-(lipoyl)lysine <=> CO(2) + [Dihydrolipoyllysine-residue succinyltransferase] S-succinyldihydrolipoyllysine  (intracellular)
   Genes: MC28_0483 or MC28_0484 or MC28_1964 or MC28_2942 or MC28_2943 or MC28_3258 or MC28_3454

15. R09094 (MNXR55423_i)
   H(+) + formate <=> CO(2) + H2  (intracellular)
   Genes: MC28_2722 or MC28_5313

16. RXN-13158.c (MNXR5662_i), EC 1.1.1.85
   NAD(+) + (2R,3S)-3-isopropylmalate(2-) <=> NADH(2-) + CO(2) + 4-methyl-2-oxopentanoate  (intracellular)
   Genes: MC28_0638

17. L-Histidinol:NAD+ oxidoreductase (MNXR2968_i), EC 1.1.1.23
   3 H(+) + 2 NADH(2-) + L-histidine zwitterion <=> L-histidinol(1+) + H2O + 2 NAD(+)  (intracellular)
   Genes: MC28_0643

18. citrate hydroxymutase (MNXR30608_i), EC 4.2.1.3
   isocitrate(3-) <=> citrate  (intracellular)
   Genes: MC28_2762

19. 3-isopropylmalate dehydratase (MNXR6217_i), EC 4.2.1.33
   (2S)-2-isopropylmalate(2-) <=> (2R,3S)-3-isopropylmalate(2-)  (intracellular)
   Genes: MC28_0639 or MC28_0640

20. BIOMASS_REACTION
   glycine + L-tyrosine zwitterion + L-aspartate(1-) + L-lysinium(1+) + L-threonine zwitterion + L-isoleucine zwitterion + L-leucine zwitterion + L-valine zwitterion + L-argininium(1+) + L-asparagine zwitterion + glutamate(1-) + L-glutamine zwitterion + L-proline + L-histidine zwitterion + L-alanine zwitterion + L-serine + L-cysteine zwitterion + L-methionine zwitterion + L-phenylalanine + L-tryptophan zwitterion + AMP + GMP(3-) + CMP + UMP(2-) + dAMP + dGMP(2-) + dCMP(2-) + dTMP + glycogen + ATP => ADP + phosphate + biomass  (biomass)

21. R07465 (MNXR17319_i)
   2-iminoacetate + C15815 + L-tyrosine zwitterion <=> 4-methyl-5-(2-phosphonatooxyethyl)thiazole(2-)  (intracellular)
   Genes: MC28_0012

22. R07464 (MNXR17318_i)
   4-methyl-5-(2-phosphonatooxyethyl)thiazole(2-) <=> C15815 + 1-deoxy-D-xylulose 5-phosphate(2-) + L-tyrosine zwitterion  (intracellular)
   Genes: MC28_0012

Genes: MC28_3794, MC28_3795, MC28_3796, MC28_1730, MC28_3476, MC28_1731, MC28_3477, MC28_3878, MC28_3879, MC28_1018, MC28_2125, MC28_3664, MC28_4782, MC28_E121, MC28_4639, MC28_0140, MC28_0634, MC28_0635, MC28_1032, MC28_1033, MC28_0374, MC28_2206, MC28_4063, MC28_0012, MC28_3549, MC28_3663, MC28_4174, MC28_E120, MC28_3452, MC28_3453, MC28_2762, MC28_1964, MC28_1965, MC28_1966, MC28_1967, MC28_3258, MC28_3259, MC28_3260, MC28_3261, MC28_3454, MC28_5235, MC28_0483, MC28_0484, MC28_2942, MC28_2943, MC28_1557, MC28_3872, MC28_2722, MC28_5313, MC28_0638, MC28_0639, MC28_0640, MC28_0643